Cardiolipin Biosynthesis CL(18:0/16:0/20:5(5Z,8Z,11Z,14Z,17Z)/20:5(5Z,8Z,11Z,14Z,17Z)) (SMP0289527)

Organism: Mus musculus
Category: Metabolite Pathway / Metabolic

Description
Cardiolipin (CL) is an important component of the inner mitochondrial membrane where it constitutes about 20% of the total lipid composition. It is essential for the optimal function of numerous enzymes that are involved in mitochondrial energy metabolism (Wikipedia). Cardiolipin biosynthesis occurs mainly in the mitochondria, but there also exists an alternative synthesis route for CDP-diacylglycerol that takes place in the endoplasmic reticulum. This second route may supplement this pathway. All membrane-localized enzymes are coloured dark green in the image. First, dihydroxyacetone phosphate (or glycerone phosphate) from glycolysis is used by the cytosolic enzyme glycerol-3-phosphate dehydrogenase [NAD(+)] to synthesize sn-glycerol 3-phosphate. Second, the mitochondrial outer membrane enzyme glycerol-3-phosphate acyltransferase esterifies an acyl-group to the sn-1 position of sn-glycerol 3-phosphate to form 1-acyl-sn-glycerol 3-phosphate (lysophosphatidic acid or LPA). Third, the enzyme 1-acyl-sn-glycerol-3-phosphate acyltransferase converts LPA into phosphatidic acid (PA or 1,2-diacyl-sn-glycerol 3-phosphate) by esterifying an acyl-group to the sn-2 position of the glycerol backbone. PA is then transferred to the inner mitochondrial membrane to continue cardiolipin synthesis. Fourth, magnesium-dependent phosphatidate cytidylyltransferase catalyzes the conversion of PA into CDP-diacylglycerol. Fifth, CDP-diacylglycerol--glycerol-3-phosphate 3-phosphatidyltransferase synthesizes phosphatidylglycerophosphate (PGP). Sixth, phosphatidylglycerophosphatase and protein-tyrosine phosphatase dephosphorylates PGP to form phosphatidylglycerol (PG). Last, cardiolipin synthase catalyzes the synthesis of cardiolipin by transferring a phosphatidyl group from a second CDP-diacylglycerol to PG. It requires a divalent metal cation cofactor.

Proteins
Glycerol-3-phosphate dehydrogenase [NAD(+)], cytoplasmic (Gpd1, P13707); Glycerol-3-phosphate dehydrogenase [NAD(+)], cytoplasmic (Gpd1, Q5DTS5); 1-Acyl-sn-glycerol-3-phosphate acyltransferase epsilon (Agpat5, Q9D1E8); 1-acyl-sn-glycerol-3-phosphate acyltransferase epsilon (Agpat5, Q8CGN6); Phosphatidate cytidylyltransferase 2 (Cds2, Q99L43); Phosphatidate cytidylyltransferase 2 (Cds2, Q6NSU1); CDP-diacylglycerol--glycerol-3-phosphate 3-phosphatidyltransferase, mitochondrial (Pgs1, Q8BHF7); CDP-diacylglycerol--glycerol-3-phosphate 3-phosphatidyltransferase, mitochondrial (Pgs1, Q8R4R7); Phosphatidylglycerophosphatase and protein-tyrosine phosphatase 1 (Ptpmt1, Q66GT5); Phosphatidylglycerophosphatase and protein-tyrosine phosphatase 1 (Ptpmt1, Q9D622); Glycerol-3-phosphate acyltransferase; Cardiolipin synthase

Genes in the diagram
Gpam, Crls1

Metabolites
CDP-DG(18:0/16:0); CDP-DG(20:5(5Z,8Z,11Z,14Z,17Z)/20:5(5Z,8Z,11Z,14Z,17Z)); Coenzyme A; Cytidine monophosphate; Cytidine triphosphate; Dihydroxyacetone phosphate; Glycerol 3-phosphate; Heptadecanoyl-CoA; Hydrogen Ion; LysoPA(18:0/0:0); NAD; NADH; PA(18:0/16:0); PG(16:0/16:0); PGP(18:0/16:0); Phosphate; Pyrophosphate; Water

Reactions among these elements
1. Cytidine triphosphate + PA(18:0/16:0) => Pyrophosphate + CDP-DG(18:0/16:0); enzyme: Phosphatidate cytidylyltransferase 2 (Cds2)
2. Dihydroxyacetone phosphate + NADH => Glycerol 3-phosphate + NAD; enzyme: Glycerol-3-phosphate dehydrogenase [NAD(+)], cytoplasmic (Gpd1)
3. CDP-DG(18:0/16:0) + Glycerol 3-phosphate => PGP(18:0/16:0) + Cytidine monophosphate; enzyme: CDP-diacylglycerol--glycerol-3-phosphate 3-phosphatidyltransferase, mitochondrial (Pgs1)

References
PMID 3027100, PMID 3755721, PMID 3015943, PMID 1721057, PMID 16682971, PMID 16141072